Cardiolipin Biosynthesis CL(i-13:0/15:0/i-15:0/i-18:0) (SMP0232843)

Organism: Homo sapiens
Category: Metabolite Pathway / Metabolic

Summary:
Cardiolipin (CL) is an important component of the inner mitochondrial membrane where it constitutes about 20% of the total lipid composition. It is essential for the optimal function of numerous enzymes that are involved in mitochondrial energy metabolism (Wikipedia). Cardiolipin biosynthesis occurs mainly in the mitochondria, but there also exists an alternative synthesis route for CDP-diacylglycerol that takes place in the endoplasmic reticulum. This second route may supplement this pathway. All membrane-localized enzymes are coloured dark green in the image. First, dihydroxyacetone phosphate (or glycerone phosphate) from glycolysis is used by the cytosolic enzyme glycerol-3-phosphate dehydrogenase [NAD(+)] to synthesize sn-glycerol 3-phosphate. Second, the mitochondrial outer membrane enzyme glycerol-3-phosphate acyltransferase esterifies an acyl-group to the sn-1 position of sn-glycerol 3-phosphate to form 1-acyl-sn-glycerol 3-phosphate (lysophosphatidic acid or LPA). Third, the enzyme 1-acyl-sn-glycerol-3-phosphate acyltransferase converts LPA into phosphatidic acid (PA or 1,2-diacyl-sn-glycerol 3-phosphate) by esterifying an acyl-group to the sn-2 position of the glycerol backbone. PA is then transferred to the inner mitochondrial membrane to continue cardiolipin synthesis. Fourth, magnesium-dependent phosphatidate cytidylyltransferase catalyzes the conversion of PA into CDP-diacylglycerol. Fifth, CDP-diacylglycerol--glycerol-3-phosphate 3-phosphatidyltransferase synthesizes phosphatidylglycerophosphate (PGP). Sixth, phosphatidylglycerophosphatase and protein-tyrosine phosphatase dephosphorylates PGP to form phosphatidylglycerol (PG). Last, cardiolipin synthase catalyzes the synthesis of cardiolipin by transferring a phosphatidyl group from a second CDP-diacylglycerol to PG. It requires a divalent metal cation cofactor.

Reactions among these elements:
1. Dihydroxyacetone phosphate + NADH => Glycerol 3-phosphate + NAD; catalyst: Glycerol-3-phosphate dehydrogenase [NAD(+)], cytoplasmic (GPD1)
2. Isotridecanoyl-CoA + Glycerol 3-phosphate => Coenzyme A + LysoPA(i-13:0/0:0); catalyst: Glycerol-3-phosphate acyltransferase (GPAM)

Proteins:
Glycerol-3-phosphate dehydrogenase [NAD(+)], cytoplasmic (GPD1, P21695); 1-Acyl-sn-glycerol-3-phosphate acyltransferase epsilon (AGPAT5, Q9NUQ2); Phosphatidate cytidylyltransferase 2 (CDS2, O95674); CDP-diacylglycerol--glycerol-3-phosphate 3-phosphatidyltransferase, mitochondrial (PGS1, Q32NB8); Phosphatidylglycerophosphatase and protein-tyrosine phosphatase 1 (PTPMT1, Q8WUK0); Cardiolipin synthase (CRLS1, Q9UJA2); Glycerol-3-phosphate acyltransferase

Genes in the diagram:
GPAM

Metabolites:
CDP-DG(i-15:0/i-18:0); Coenzyme A; Cytidine monophosphate; Cytidine triphosphate; Dihydroxyacetone phosphate; Glycerol 3-phosphate; Hydrogen Ion; Isotridecanoyl-CoA; LysoPA(i-13:0/0:0); NAD; NADH; Pentadecanoyl-CoA; PG(16:0/16:0); Phosphate; Pyrophosphate; Water

References:
PMID 16678169, PMID 21173190, PMID 22409430, PMID 18238778, PMID 24549054, PMID 7772607, PMID 14702039, PMID 17974005